One subsystem of AGORA2 Staphylococcus aureus M0171, a genome-scale metabolic model of Staphylococcus aureus M0171, version 2.01: 33 reactions and 26 genes.

1. (S)-2-methylbutanoyl-CoA:enzyme N6-(dihydrolipoyl)lysine S-(2-methylbutanoyl)transferase, EC 2.3.1.168
   2-methylbutanoyl-CoA(4-) + dihydrolipoamide ⇌ S-(2-Methylbutanoyl)-dihydrolipoamide + CoA  (cytosol)
   Genes: B953_RS14615

2. 3-methylbutanoyl-CoA:enzyme N6-(dihydrolipoyl)lysine, EC 2.3.1.168
   dihydrolipoamide + Isovaleryl-CoA ⇌ S-(2-Methylbutanoyl)-dihydrolipoamide + CoA  (cytosol)
   Genes: B953_RS14615

3. LPAMMBT2, EC 1.2.4.4
   2-Methyl-1-hydroxybutyl-TPP + lipoamide ⇌ S-(2-Methylbutanoyl)-dihydrolipoamide + Thiamine diphosphate  (cytosol)
   Genes: B953_RS14625 and B953_RS14620

4. Branched-chain alpha-keto acid dehydrogenase, E1 component, beta subunit (EC 1.2.4.4)
   3-methyl-2-oxobutanoate + H+ + Thiamine diphosphate → 2-Methyl-1-hydroxypropyl-TPP + CO2  (cytosol)
   Genes: B953_RS14625 and B953_RS14620

5. LPAMMPT, EC 1.2.4.4
   2-Methyl-1-hydroxypropyl-TPP + lipoamide ⇌ S-(2-Methylpropanoyl)-dihydrolipoamide + Thiamine diphosphate  (cytosol)
   Genes: B953_RS14620 and B953_RS14625

6. 2-methylpropanoyl-coa[c]:enzyme N6-(dihydrolipoyl)lysine, EC 2.3.1.168
   dihydrolipoamide + isobutyryl-CoA(4-) ⇌ S-(2-Methylpropanoyl)-dihydrolipoamide + CoA  (cytosol)
   Genes: B953_RS14615

7. 3 methyl 2 oxopentanoate decarboxylase, EC 1.2.4.4
   3-methyl-2-oxopentanoate + H+ + Thiamine diphosphate → 2-Methyl-1-hydroxybutyl-TPP + CO2  (cytosol)
   Genes: B953_RS14620 and B953_RS14625

8. 4-methyl-2-oxopentanoate decarboxylase, EC 1.2.4.4
   4-methyl-2-oxopentanoate + H+ + Thiamine diphosphate → 3-Methyl-1-hydroxybutyl-TPP + CO2  (cytosol)
   Genes: B953_RS14620 and B953_RS14625

9. LPAMMBT, EC 1.2.4.4
   3-Methyl-1-hydroxybutyl-TPP + lipoamide ⇌ S-(3-Methylbutanoyl)-dihydrolipoamide + Thiamine diphosphate  (cytosol)
   Genes: B953_RS14625 and B953_RS14620

10. (S)-2-Aceto-2-hydroxybutanoate pyruvate-lyase (carboxylating), EC 2.2.1.6
   2-Oxobutanoate + Hydroxy ethyl Thiamin diphosphate ⇌ (S)-2-Aceto-2-hydroxybutanoate + Thiamine diphosphate  (cytosol)
   Genes: 1224920.3.2615_6.peg or 1224920.3.2616_7.peg

11. (S)-2-Aceto-2-hydroxybutanoate isomerase, EC 1.1.1.86, 5.4.99.3
   (S)-2-Aceto-2-hydroxybutanoate ⇌ (R)-3-Hydroxy-3-methyl-2-oxopentanoate  (cytosol)
   Genes: B953_RS17335

12. (R)-2,3-Dihydroxy-3-methylpentanoate:NADP+ oxidoreductase, EC 1.1.1.86
   (R)-2,3-Dihydroxy-3-methylpentanoate + NADP+ ⇌ (R)-3-Hydroxy-3-methyl-2-oxopentanoate + H+ + NADPH  (cytosol)
   Genes: B953_RS17335

13. ketol-acid reductoisomerase (2-Acetolactate), EC 1.1.1.86
   (S)-2-Aceto-2-hydroxybutanoate + H+ + NADPH ⇌ (R)-2,3-Dihydroxy-3-methylpentanoate + NADP+  (cytosol)
   Genes: 1224920.3.2617.peg

14. Dihydroxy-acid dehydratase (2,3-dihydroxy-3-methylpentanoate), EC 4.2.1.9
   (R)-2,3-Dihydroxy-3-methylpentanoate → 3-methyl-2-oxopentanoate + H2O  (cytosol)
   Genes: 1224920.3.2614.peg

15. Isoleucine Transaminase, EC 2.6.1.42
   2-Oxoglutarate + L-isoleucine ⇌ 3-methyl-2-oxopentanoate + L-glutamate  (cytosol)
   Genes: 1224920.3.1102_18.peg

16. Leucine Transaminase, EC 2.6.1.42, 2.6.1.6, 2.6.1.67
   2-Oxoglutarate + L-leucine ⇌ 4-methyl-2-oxopentanoate + L-glutamate  (cytosol)
   Genes: 1224920.3.1102_18.peg

17. Valine Transaminase, EC 2.6.1.42, 2.6.1.6
   2-Oxoglutarate + L-valine ⇌ 3-methyl-2-oxobutanoate + L-glutamate  (cytosol)
   Genes: 1224920.3.1102_18.peg

18. 3-methyl-2-oxobutanoate synthase, EC 2.3.3.13, 4.1.3.12
   3-Carboxy-3-hydroxy-4-methylpentanoate + CoA + H+ ⇌ 3-methyl-2-oxobutanoate + Acetyl-CoA + H2O  (cytosol)
   Genes: 1224920.3.2618.peg

19. pyruvatethiamin diphosphate acetaldehydetransferase, EC 2.2.1.6
   H+ + Pyruvate + Thiamine diphosphate → CO2 + Hydroxy ethyl Thiamin diphosphate  (cytosol)
   Genes: B953_RS07855 or (B953_RS17325 and B953_RS17330) or B953_RS04535 or (B953_RS12235 and B953_RS12240)

20. 2-Acetolactate pyruvate-lyase (carboxylating), EC 2.2.1.6
   (S)-2-Acetolactate + Thiamine diphosphate ⇌ Hydroxy ethyl Thiamin diphosphate + Pyruvate  (cytosol)
   Genes: 1224920.3.2615_6.peg or 1224920.3.2616_7.peg

21. Lipoamide synthase, EC 1.2.4.1
   S-Acetyldihydrolipoamide + Thiamine diphosphate → Hydroxy ethyl Thiamin diphosphate + lipoamide  (cytosol)
   Genes: B953_RS12235 and B953_RS12240

22. (S)-2-methylbutanoyl-CoA:oxygen 2,3-oxidoreductase, EC 1.3.8.1
   2 2-methylbutanoyl-CoA(4-) + O2 → 2 2-methylcrotonoyl-CoA(4-) + 2 H2O  (cytosol)
   Genes: B953_RS04900 or B953_RS07790

23. dihydroxy-acid dehydratase (2,3-dihydroxy-3-methylbutanoate), EC 4.2.1.9
   (R)-2,3-Dihydroxy-3-methylbutanoate → 3-methyl-2-oxobutanoate + H2O  (cytosol)
   Genes: 1224920.3.2614.peg

24. 3 hydroxyisobutyrate dehydrogenase, EC 1.1.1.31
   3-hydroxy-2-methylpropanoate + NAD+ → 2-methyl-3-oxopropanoate + H+ + NADH  (cytosol)
   Genes: B953_RS05205 or B953_RS08070

25. (2R,3S)-3-methylmalate:NAD+ oxidoreductase
   D-erythro-3-Methylmalate + NAD+ → 2-Oxobutanoate + CO2 + NADH  (cytosol)
   Genes: 1224920.3.2619.peg

26. 3-isopropylmalate dehydrogenase (EC 1.1.1.85)
   3-Carboxy-2-hydroxy-4-methylpentanoate + NAD+ ⇌ 3-Carboxy-4-methyl-2-oxopentanoate + H+ + NADH  (cytosol)
   Genes: 1224920.3.2619.peg

27. 2-Oxo-4-methyl-3-carboxypentanoate decarboxylation, EC 1.1.1.85
   3-Carboxy-4-methyl-2-oxopentanoate + H+ → 4-methyl-2-oxopentanoate + CO2  (cytosol)

28. 3-isopropylmalate dehydratase, EC 4.2.1.33
   3-Carboxy-2-hydroxy-4-methylpentanoate ⇌ 2-Isopropylmaleate + H2O  (cytosol)
   Genes: 1224920.3.2620_15.peg or 1224920.3.2621_16.peg

29. 2-isopropylmalate hydratase, EC 4.2.1.33
   2-Isopropylmaleate + H2O ⇌ 3-Carboxy-3-hydroxy-4-methylpentanoate  (cytosol)
   Genes: 1224920.3.2620_15.peg or 1224920.3.2621_16.peg

30. ketol-acid reductoisomerase (2,3-dihydroxy-3-methylbutanoate), EC 1.1.1.86
   (R)-2,3-Dihydroxy-3-methylbutanoate + NADP+ ⇌ (S)-2-Acetolactate + H+ + NADPH  (cytosol)
   Genes: 1224920.3.2617.peg

31. (S)-2-Acetolactate isomerase, EC 5.4.99.3, 1.1.1.86
   (S)-2-Acetolactate ⇌ 2-Oxo-3-hydroxyisovalerate  (cytosol)
   Genes: 1224920.3.2617.peg

32. ketol-acid reductoisomerase (2,3-dihydroxy-3-methylbutanoate), EC 1.1.1.86
   (R)-2,3-Dihydroxy-3-methylbutanoate + NADP+ ⇌ 2-Oxo-3-hydroxyisovalerate + H+ + NADPH  (cytosol)
   Genes: 1224920.3.2617.peg

33. 2-Methylacetyl-CoA thiolase, EC 2.3.1.16
   2-methylacetoacetyl-CoA(4-) + CoA → Acetyl-CoA + Propanoyl-CoA  (cytosol)
   Genes: B953_RS08660 or B953_RS09790 or B953_RS08065

Subsystem: Valine, leucine, and isoleucine metabolism